Lactobacillus reuteri I5007 (Tjmoutinho/Lactobacillus): Pyrimidine metabolism
Organism: Limosilactobacillus reuteri I5007
43 reactions and 37 genes.
The model file names no subsystems; reactions are grouped by the subsystem or pathway that their identifiers have in BiGG, VMH, KEGG or MetaCyc, so a group may be only a fragment of its pathway.

- ATP + CMP + H+ ⇌ ADP + CDP in the cytosol. ATP:CMP phosphotransferase (EC 2.7.4.14, 2.7.4.25), encoded by 1340495_._3_._peg_._1148.
- CDP + trdrd → H2O + dCDP + trdox in the cytosol. 2'-Deoxycytidine diphosphate:oxidized-thioredoxin 2'-oxidoreductase (EC 1.17.4.1), encoded by 1340495_._3_._peg_._1617 and 1340495_._3_._peg_._1618 and 1340495_._3_._peg_._286.
- ATP + dCDP ⇌ ADP + dCTP in the cytosol. ATP:dCDP phosphotransferase (EC 2.7.4.6), encoded by 1340495_._3_._peg_._1757.
- ATP + H+ + dCMP ⇌ ADP + dCDP in the cytosol. ATP:dCMP phosphotransferase (EC 2.7.4.14, 2.7.4.25), encoded by 1340495_._3_._peg_._1148.
- NADPH + H+ + trdox ⇌ NADP + trdrd in the cytosol. NADPH:oxidized-thioredoxin oxidoreductase (EC 1.6.4.5, 1.8.1.9), encoded by 1340495_._3_._peg_._1566 or 1340495_._3_._peg_._331.
- CTP + trdrd → H2O + dCTP + trdox in the cytosol. 2'-Deoxyuridine 5'-triphosphate:oxydized-thioredoxin 2'-oxidoreductase (EC 1.17.4.2), encoded by 1340495_._3_._peg_._648.
- UTP + trdrd → H2O + dUTP + trdox in the cytosol. 2'-Deoxyuridine 5'-triphosphate:oxydized-thioredoxin 2'-oxidoreductase (EC 1.17.4.2), encoded by 1340495_._3_._peg_._648.
- ATP + dUDP ⇌ ADP + dUTP in the cytosol. ATP:dUDP phosphotransferase (EC 2.7.4.6), encoded by 1340495_._3_._peg_._1757.
- H2O + dUTP → PPi + 2 H+ + dUMP in the cytosol. dUTP nucleotidohydrolase (EC 3.6.1.19, 3.6.1.23), encoded by 1340495_._3_._peg_._1642.
- ATP + Deoxyuridine ⇌ ADP + H+ + dUMP in the cytosol. ATP:deoxyuridine 5'-phosphotransferase (EC 2.7.1.21), encoded by 1340495_._3_._peg_._1469.
- ATP + H+ + dUMP ⇌ ADP + dUDP in the cytosol. ATP:dUMP phosphotransferase (EC 2.7.4.4, 2.7.4.9), encoded by 1340495_._3_._peg_._349 or 1340495_._3_._peg_._795.
- 5-10-Methylenetetrahydrofolate + dUMP → dTMP + Dihydrofolate in the cytosol. 5,10-Methylenetetrahydrofolate:dUMP C-methyltransferase (EC 2.1.1.45), encoded by 1340495_._3_._peg_._1141.
- ATP + Thymidine ⇌ ADP + H+ + dTMP in the cytosol. ATP:thymidine 5'-phosphotransferase (EC 2.7.1.21), encoded by 1340495_._3_._peg_._1469.
- ATP + H+ + dTMP ⇌ ADP + dTDP in the cytosol. ATP:dTMP phosphotransferase (EC 2.7.4.12, 2.7.4.13, 2.7.4.9), encoded by 1340495_._3_._peg_._1610.
- ATP + dTDP ⇌ ADP + TTP in the cytosol. ATP:dTDP phosphotransferase (EC 2.7.4.6), encoded by 1340495_._3_._peg_._1757.
- UDP + trdrd → H2O + dUDP + trdox in the cytosol. 2'-Deoxyuridine 5'-diphosphate:oxidized-thioredoxin 2'-oxidoreductase (EC 1.17.4.1), encoded by 1340495_._3_._peg_._1617 and 1340495_._3_._peg_._1618 and 1340495_._3_._peg_._286.
- ATP + CDP ⇌ ADP + CTP in the cytosol. ATP:CDP phosphotransferase (EC 2.7.4.6), encoded by 1340495_._3_._peg_._1757.
- ATP + NH3 + UTP ⇌ ADP + Phosphate + CTP + 2 H+ in the cytosol. UTP:ammonia ligase(ADP-forming) (EC 6.3.4.2), encoded by 1340495_._3_._peg_._1730 or (1340495_._3_._peg_._1178 or 1340495_._3_._peg_._1179).
- H2O + H+ + dCMP → NH3 + dUMP in the cytosol. dCMP aminohydrolase (EC 3.5.4.12), encoded by 1340495_._3_._peg_._1264.
- PRPP + Orotate → PPi + H+ + Orotidylic acid in the cytosol. Orotidine-5'-phosphate:diphosphate phospho-alpha-D-ribosyl-transferase (EC 2.4.2.10), encoded by 1340495_._3_._peg_._1834 or 1340495_._3_._peg_._1819.
- H+ + Orotidylic acid → CO2 + UMP in the cytosol. orotidine-5'-phosphate carboxy-lyase (UMP-forming) (EC 4.1.1.23), encoded by 1340495_._3_._peg_._1835.
- GTP + Uridine ⇌ GDP + H+ + UMP in the cytosol. GTP:uridine 5'-phosphotransferase (EC 2.7.1.48), encoded by 1340495_._3_._peg_._753.
- ATP + H+ + UMP ⇌ ADP + UDP in the cytosol. ATP:UMP phosphotransferase (EC 2.7.4.14, 2.7.4.22, 2.7.4.4), encoded by 1340495_._3_._peg_._512 or (1340495_._3_._peg_._349 or 1340495_._3_._peg_._795).
- ATP + Uridine ⇌ ADP + H+ + UMP in the cytosol. ATP:uridine 5'-phosphotransferase (EC 2.7.1.48), encoded by 1340495_._3_._peg_._753.
- ITP + Uridine ⇌ H+ + IDP + UMP in the cytosol. ITP:uridine 5'-phosphotransferase (EC 2.7.1.48), encoded by 1340495_._3_._peg_._753.
- ITP + Cytidine ⇌ CMP + H+ + IDP in the cytosol. ITP:cytidine 5'-phosphotransferase (EC 2.7.1.48), encoded by 1340495_._3_._peg_._1148.
- H2O + S-Dihydroorotate ⇌ H+ + N-Carbamoyl-L-aspartate in the cytosol. (S)-Dihydroorotate amidohydrolase (EC 3.5.2.3), encoded by 1340495_._3_._peg_._1837.
- GTP + Cytidine ⇌ GDP + CMP + H+ in the cytosol. GTP:cytidine 5'-phosphotransferase (EC 2.7.1.-, 2.7.1.48), encoded by 1340495_._3_._peg_._753.
- H2O + H+ + 5-Methylcytosine → NH3 + Thymine in the cytosol. 5-Methylcytosine aminohydrolase (EC 3.5.4.1), encoded by 1340495_._3_._peg_._1702.
- H2O + 2 ATP + L-Glutamine + H2CO3 → 2 ADP + Phosphate + L-Glutamate + 2 H+ + Carbamoylphosphate in the cytosol. hydrogen-carbonate:L-glutamine amido-ligase (ADP-forming, carbamate-phosphorylating) (EC 6.3.5.5), encoded by (1340495_._3_._peg_._1036 or 1340495_._3_._peg_._93) and (1340495_._3_._peg_._1037 or 1340495_._3_._peg_._94).
- L-Aspartate + Carbamoylphosphate → Phosphate + H+ + N-Carbamoyl-L-aspartate in the cytosol. Carbamoyl-phosphate:L-aspartate carbamoyltransferase (EC 2.1.3.2), encoded by 1340495_._3_._peg_._1838.
- ATP + Cytidine ⇌ ADP + CMP + H+ in the cytosol. ATP:cytidine 5'-phosphotransferase (EC 2.7.1.-, 2.7.1.213, 2.7.1.48), encoded by 1340495_._3_._peg_._753.
- H2O + H+ + Deoxycytidine → NH3 + Deoxyuridine in the cytosol. Deoxycytidine aminohydrolase (EC 3.5.4.14, 3.5.4.5), encoded by 1340495_._3_._peg_._787.
- Phosphate + Deoxyuridine ⇌ Uracil + deoxyribose-1-phosphate in the cytosol. deoxyuridine:orthophosphate 2-deoxy-D-ribosyltransferase (EC 2.4.2.1, 2.4.2.23, 2.4.2.3), encoded by 1340495_._3_._peg_._1848 or 1340495_._3_._peg_._1849.
- Uracil + ribose-5-phosphate → H2O + Pseudouridine 5'-phosphate in the cytosol. uracil hydro-lyase (adding D-ribose 5-phosphate;pseudouridine-5'-phosphate-forming) (EC 3.2.-.-, 4.2.1.70), encoded by 1340495_._3_._peg_._1038 and 1340495_._3_._peg_._1153.
- Uracil + PRPP → PPi + H+ + UMP in the cytosol. UMP:diphosphate phospho-alpha-D-ribosyltransferase (EC 2.4.2.9), encoded by 1340495_._3_._peg_._1464 and 1340495_._3_._peg_._81.
- Phosphate + Uridine ⇌ Uracil + Ribose 1-phosphate in the cytosol. Uridine:phosphate alpha-D-ribosyltransferase (EC 2.4.2.2, 2.4.2.3), encoded by 1340495_._3_._peg_._1849.
- Phosphate + Cytidine ⇌ Cytosine + Ribose 1-phosphate in the cytosol. Cytidine:orthophosphate alpha-D-ribosyltransferase (EC 2.4.2.2), encoded by 1340495_._3_._peg_._1849.
- H2O + H+ + Cytosine → NH3 + Uracil in the cytosol. Cytosine aminohydrolase (EC 3.5.4.1), encoded by 1340495_._3_._peg_._1702.
- H2O + H+ + Cytidine → NH3 + Uridine in the cytosol. Cytidine aminohydrolase (EC 3.5.4.5), encoded by 1340495_._3_._peg_._787.
- ATP + UDP ⇌ ADP + UTP in the cytosol. ATP:UDP phosphotransferase (EC 2.7.4.6), encoded by 1340495_._3_._peg_._1757.
- H2O + ATP + L-Glutamine + UTP → ADP + Phosphate + L-Glutamate + CTP + 2 H+ in the cytosol. UTP:L-glutamine amido-ligase (ADP-forming) (EC 6.3.4.2), encoded by 1340495_._3_._peg_._1730 or (1340495_._3_._peg_._1178 or 1340495_._3_._peg_._1179).
- UTP + Cytidine ⇌ UDP + CMP + H+ in the cytosol. UTP:cytidine 5'-phosphotransferase (EC 2.7.1.48), encoded by 1340495_._3_._peg_._753.